C_beijerinckii_791 (DriesClose/Validation-PaRMMoSaHN): phosphatidylcholine acyl editing
Organism: an organism or community that the file does not name
33 reactions and 1 gene.

1. Butanoate:CoA ligase (AMP-forming), EC 6.2.1.3
   ATP + CoA + Butyrate => PPi + H+ + AMP + Butyryl-CoA  (cytosol)
   Genes: HFBJIN_10905

2. Palmitate:CoA ligase (AMP-forming), EC 6.2.1.3
   ATP + CoA + Palmitate => PPi + H+ + AMP + Palmitoyl-CoA  (cytosol)
   Genes: HFBJIN_10905

3. FACOAL140(ISO), EC 6.2.1.3
   ATP + CoA + fa1 => PPi + AMP + fa1coa  (cytosol)
   Genes: HFBJIN_10905

4. FACOAL150(anteiso), EC 6.2.1.3
   ATP + CoA + fa4 => PPi + AMP + fa4coa  (cytosol)
   Genes: HFBJIN_10905

5. FACOAL150(ISO), EC 6.2.1.3
   ATP + CoA + fa3 => PPi + AMP + fa3coa  (cytosol)
   Genes: HFBJIN_10905

6. FACOAL160(ISO), EC 6.2.1.3
   ATP + CoA + fa6 => PPi + AMP + fa6coa  (cytosol)
   Genes: HFBJIN_10905

7. FACOAL170(anteiso), EC 6.2.1.3
   ATP + CoA + fa12 => PPi + AMP + fa12coa  (cytosol)
   Genes: HFBJIN_10905

8. FACOAL170(ISO), EC 6.2.1.3
   ATP + CoA + fa11 => PPi + AMP + fa11coa  (cytosol)
   Genes: HFBJIN_10905

9. acyl-coenzyme A ligase, EC 6.2.1.3
   ATP + CoA + Myristic acid => PPi + H+ + AMP + Myristoyl-CoA  (cytosol)
   Genes: HFBJIN_10905

10. fatty-acid-CoA ligase (decanoate transport via vectoral Co-A coupling), EC 6.2.1.3
   ATP [cytosol] + CoA [cytosol] + H+ [extracellular space] + Decanoate [extracellular space] => PPi [cytosol] + 2 H+ [cytosol] + AMP [cytosol] + Decanoyl-CoA [cytosol]
   Genes: HFBJIN_10905

11. fatty-acid-CoA ligase (dodecanoate transport via vectoral Co-A coupling), EC 6.2.1.3
   ATP [cytosol] + CoA [cytosol] + H+ [extracellular space] + ddca [extracellular space] => PPi [cytosol] + 2 H+ [cytosol] + AMP [cytosol] + Lauroyl-CoA [cytosol]
   Genes: HFBJIN_10905

12. fatty-acid-CoA ligase (tetradecanoate transport via vectoral Co-A coupling), EC 6.2.1.3
   ATP [cytosol] + CoA [cytosol] + H+ [extracellular space] + Myristic acid [extracellular space] => PPi [cytosol] + 2 H+ [cytosol] + AMP [cytosol] + Myristoyl-CoA [cytosol]
   Genes: HFBJIN_10905

13. fatty-acid-CoA ligase (tetradecenoate transport via vectoral Co-A coupling), EC 6.2.1.3
   ATP [cytosol] + CoA [cytosol] + H+ [extracellular space] + tetradecenoate [extracellular space] => PPi [cytosol] + H+ [cytosol] + AMP [cytosol] + Tetradecenoyl-CoA [cytosol]
   Genes: HFBJIN_10905

14. fatty-acid-CoA ligase (hexadecanoate transport via vectoral Co-A coupling), EC 6.2.1.3
   ATP [cytosol] + CoA [cytosol] + H+ [extracellular space] + Palmitate [extracellular space] => PPi [cytosol] + 2 H+ [cytosol] + AMP [cytosol] + Palmitoyl-CoA [cytosol]
   Genes: HFBJIN_10905

15. fatty-acid-CoA ligase (hexadecenoate transport via vectoral Co-A coupling), EC 6.2.1.3
   ATP [cytosol] + CoA [cytosol] + H+ [extracellular space] + hexadecenoate [extracellular space] => PPi [cytosol] + H+ [cytosol] + AMP [cytosol] + Hexadecenoyl-CoA [cytosol]
   Genes: HFBJIN_10905

16. fatty-acid-CoA ligase (octadecanoate transport via vectoral Co-A coupling), EC 6.2.1.3
   ATP [cytosol] + CoA [cytosol] + H+ [extracellular space] + ocdca [extracellular space] => PPi [cytosol] + 2 H+ [cytosol] + AMP [cytosol] + strcoa [cytosol]
   Genes: HFBJIN_10905

17. fatty-acid-CoA ligase (octadecenoate transport via vectoral Co-A coupling), EC 6.2.1.3
   ATP [cytosol] + CoA [cytosol] + H+ [extracellular space] + octadecenoate [extracellular space] => PPi [cytosol] + H+ [cytosol] + AMP [cytosol] + Octadecenoyl-CoA [cytosol]
   Genes: HFBJIN_10905

18. fatty-acid-CoA ligase (hexanoate transport via vectoral Co-A coupling), EC 6.2.1.3
   ATP [cytosol] + CoA [cytosol] + H+ [extracellular space] + Hexanoate [extracellular space] => PPi [cytosol] + 2 H+ [cytosol] + AMP [cytosol] + Hexanoyl-CoA [cytosol]
   Genes: HFBJIN_10905

19. fatty-acid-CoA ligase (octanoate transport via vectoral Co-A coupling), EC 6.2.1.3
   ATP [cytosol] + CoA [cytosol] + H+ [extracellular space] + octanoate [extracellular space] => PPi [cytosol] + 2 H+ [cytosol] + AMP [cytosol] + Octanoyl-CoA [cytosol]
   Genes: HFBJIN_10905

20. octanoyl-CoA ligase, EC 6.2.1.3
   ATP + CoA + octanoate => PPi + H+ + AMP + Octanoyl-CoA  (cytosol)
   Genes: HFBJIN_10905

21. fatty-acid--CoA ligase (octadecynoate), EC 6.2.1.3
   ATP + CoA + octadecynoate => PPi + AMP + Octadecynoyl-CoA  (cytosol)
   Genes: HFBJIN_10905

22. acyl-coenzyme A ligase, EC 6.2.1.3
   ATP + CoA + ocdca => PPi + H+ + AMP + strcoa  (cytosol)
   Genes: HFBJIN_10905

23. acyl-coenzyme A ligase, EC 6.2.1.3
   ATP + CoA + ddca => PPi + H+ + AMP + Lauroyl-CoA  (cytosol)
   Genes: HFBJIN_10905

24. fatty-acid--CoA ligase (decanoate), peroxisomal, EC 6.2.1.3
   ATP + CoA + Decanoate => PPi + H+ + AMP + Decanoyl-CoA  (cytosol)
   Genes: HFBJIN_10905

25. fatty-acid--CoA ligase (Iso-C16:1), EC 6.2.1.3
   ATP + CoA + Fatty acid (Iso-C16:1) <=> PPi + H+ + AMP + Iso-C16:1 CoA  (cytosol)
   Genes: HFBJIN_10905

26. fatty-acid--CoA ligase (anteiso-C17:1), EC 6.2.1.3
   ATP + CoA + Fatty acid (Anteiso-C17:1) <=> PPi + H+ + AMP + Anteiso-C17:1 CoA  (cytosol)
   Genes: HFBJIN_10905

27. fatty-acid--CoA ligase (Iso-C17:1), EC 6.2.1.3
   ATP + CoA + Fatty acid (Iso-C17:1) <=> PPi + H+ + AMP + Iso-C17:1 CoA  (cytosol)
   Genes: HFBJIN_10905

28. fatty-acid--CoA ligase (Iso-C14:0), EC 6.2.1.3
   ATP + CoA + fa1 => PPi + AMP + Iso-C14:0 CoA  (cytosol)
   Genes: HFBJIN_10905

29. fatty-acid--CoA ligase (anteiso-C15:0), EC 6.2.1.3
   ATP + CoA + fa4 => PPi + AMP + Anteiso-C15:0 CoA  (cytosol)
   Genes: HFBJIN_10905

30. fatty-acid--CoA ligase (Iso-C15:0), EC 6.2.1.3
   ATP + CoA + fa3 => PPi + AMP + Iso-C15:0 CoA  (cytosol)
   Genes: HFBJIN_10905

31. fatty-acid--CoA ligase (Iso-C16:0), EC 6.2.1.3
   ATP + CoA + fa6 => PPi + AMP + Iso-C16:0 CoA  (cytosol)
   Genes: HFBJIN_10905

32. fatty-acid--CoA ligase (Iso-C17:0), EC 6.2.1.3
   ATP + CoA + fa11 => PPi + AMP + Iso-C17:0 CoA  (cytosol)
   Genes: HFBJIN_10905

33. acyl coa transferase (c18:1(c9)), EC 6.2.1.3
   ATP + CoA + Oleate => PPi + H+ + AMP + cis-octadec-9-enoyl-coa  (cytosol)
   Genes: HFBJIN_10905